Transport in Lactobacillus psittaci DSM 15354
Subsystem of Lactobacillus psittaci DSM 15354 (Tjmoutinho/Lactobacillus), a genome-scale metabolic model of Lactobacillus psittaci DSM 15354. It holds 91 reactions and 44 genes.
The model file names no subsystems; reactions are grouped by the subsystem or pathway that their identifiers have in BiGG, VMH, KEGG or MetaCyc, so a group may be only a fragment of its pathway.

- 2 H+ [cytosol] + H2 [cytosol] + Ubiquinone-8 [cytosol] -> 2 H+ [extracellular] + Ubiquinol-8 [cytosol]. hydrogenase (ubiquinone-8: 2 protons) (EC 1.18.99.1), encoded by 1122152_._4_._peg_._3.
- H2O [cytosol] + ATP [cytosol] + L-methionine R-oxide [extracellular] -> ADP [cytosol] + Phosphate [cytosol] + H+ [cytosol] + L-methionine R-oxide [cytosol]. L-methionine R-oxide transport via ABC system, encoded by 1122152_._4_._peg_._610 and 1122152_._4_._peg_._612.
- H2O [cytosol] + ATP [cytosol] + Pb [cytosol] -> ADP [cytosol] + Phosphate [cytosol] + H+ [cytosol] + Pb [extracellular]. Lead (Pb+2) ABC transporter, encoded by 1122152_._4_._peg_._180.
- Glycine [extracellular] + H+ [extracellular] <-> Glycine [cytosol] + H+ [cytosol]. glycine transport in/out via proton symport (EC 2.A.3.1.-), encoded by 1122152_._4_._peg_._485.
- H2O [cytosol] + ATP [cytosol] + L-alanylglycine [extracellular] -> ADP [cytosol] + Phosphate [cytosol] + H+ [cytosol] + L-alanylglycine [cytosol]. oligopeptide-transporting ATPase (EC 3.6.3.23, 3.A.1.5.-), encoded by 1122152_._4_._peg_._239 or 1122152_._4_._peg_._241 or 1122152_._4_._peg_._238 or (1122152_._4_._peg_._242 or 1122152_._4_._peg_._243).
- H2O [cytosol] + ATP [cytosol] + ala-L-Thr-L [extracellular] -> ADP [cytosol] + Phosphate [cytosol] + H+ [cytosol] + ala-L-Thr-L [cytosol]. Dipeptide transport via ABC system (ala-thr) (EC 3.A.1.5.-), encoded by 1122152_._4_._peg_._239 or 1122152_._4_._peg_._241 or 1122152_._4_._peg_._238 or (1122152_._4_._peg_._242 or 1122152_._4_._peg_._243).
- PPi [cytosol] + H+ [cytosol] -> PPi [extracellular] + H+ [extracellular]. phosphate ABC transporter permease protein, encoded by 1122152_._4_._peg_._61.
- H2O [cytosol] + ATP [cytosol] + ala-L-glu-L [extracellular] -> ADP [cytosol] + Phosphate [cytosol] + H+ [cytosol] + ala-L-glu-L [cytosol]. Dipeptide transport via ABC system (ala-glu) (EC 3.A.1.5.-), encoded by 1122152_._4_._peg_._239 or 1122152_._4_._peg_._241 or 1122152_._4_._peg_._238 or (1122152_._4_._peg_._242 or 1122152_._4_._peg_._243).
- Phosphoenolpyruvate [cytosol] + Salicin [extracellular] <-> Pyruvate [cytosol] + Salicin-6P [cytosol]. salicin transport via PEP:Pyr PTS, encoded by 1122152_._4_._peg_._103.
- Phosphoenolpyruvate [cytosol] + GLUM [extracellular] <-> Pyruvate [cytosol] + D-Glucosamine phosphate [cytosol]. D-glucosamine transport via PEP:Pyr PTS, encoded by 1122152_._4_._peg_._103.
- Phosphoenolpyruvate [cytosol] + D-Fructose [extracellular] <-> Pyruvate [cytosol] + D-fructose-1-phosphate [cytosol]. D-fructose transport via PEP:Pyr PTS, encoded by 1122152_._4_._peg_._103 and 1122152_._4_._peg_._945 and 1122152_._4_._peg_._945 and 1122152_._4_._peg_._945.
- Phosphoenolpyruvate [cytosol] + D-Mannitol [extracellular] <-> Pyruvate [cytosol] + D-mannitol-1-phosphate [cytosol]. mannitol transport via PEP:Pyr PTS, encoded by 1122152_._4_._peg_._103.
- Phosphoenolpyruvate [cytosol] + Maltose [extracellular] <-> Pyruvate [cytosol] + maltose-6-phosphate [cytosol]. maltose transport via PEP:Pyr PTS, encoded by 1122152_._4_._peg_._103.
- Phosphoenolpyruvate [cytosol] + Sucrose [extracellular] <-> Pyruvate [cytosol] + 6-Phosphosucrose [cytosol]. sucrose transport via PEP:Pyr PTS, encoded by 1122152_._4_._peg_._103 and 1122152_._4_._peg_._260 and 1122152_._4_._peg_._260.
- Phosphoenolpyruvate [cytosol] + Dulcose [extracellular] <-> Pyruvate [cytosol] + Galactitol 1-phosphate [cytosol]. Galactitol transport via PEP:Pyr PTS, encoded by 1122152_._4_._peg_._103.
- Phosphoenolpyruvate [cytosol] + N-Acetyl-D-glucosamine [extracellular] <-> Pyruvate [cytosol] + N-Acetyl-D-glucosamine 6-phosphate [cytosol]. N-Acetyl-D-glucosamine transport via PEP:Pyr PTS, encoded by 1122152_._4_._peg_._103.
- Phosphoenolpyruvate [cytosol] + Ursin [extracellular] <-> Pyruvate [cytosol] + Arbutin-6P [cytosol]. arbutin transport via PEP:Pyr PTS, encoded by 1122152_._4_._peg_._103.
- Phosphoenolpyruvate [cytosol] + Sorbitol [extracellular] <-> Pyruvate [cytosol] + Sorbitol 6-phosphate [cytosol]. D-sorbitol transport via PEP:Pyr PTS, encoded by 1122152_._4_._peg_._103.
- Phosphoenolpyruvate [cytosol] + D-Mannose [extracellular] <-> Pyruvate [cytosol] + D-mannose-6-phosphate [cytosol]. D-mannose transport via PEP:Pyr PTS, encoded by 1122152_._4_._peg_._489 or (1122152_._4_._peg_._103 and 1122152_._4_._peg_._490 and 1122152_._4_._peg_._491 and 1122152_._4_._peg_._491).
- D-Glucose [extracellular] + Phosphoenolpyruvate [cytosol] <-> Pyruvate [cytosol] + D-glucose-6-phosphate [cytosol]. D-glucose transport via PEP:Pyr PTS, encoded by 1122152_._4_._peg_._103.
- Phosphoenolpyruvate [cytosol] + TRHL [extracellular] <-> Pyruvate [cytosol] + Trehalose 6-phosphate [cytosol]. trehalose transport via PEP:Pyr PTS, encoded by 1122152_._4_._peg_._103.
- Phosphoenolpyruvate [cytosol] + CELB [extracellular] <-> Pyruvate [cytosol] + cellobiose 6-phoshate [cytosol]. cellobiose transport via PEP:Pyr PTS, encoded by 1122152_._4_._peg_._400 or 1122152_._4_._peg_._77.
- H2O [cytosol] + ATP [cytosol] + Cd2+ [cytosol] -> ADP [cytosol] + Phosphate [cytosol] + H+ [cytosol] + Cd2+ [extracellular]. Cadmium-translocating P-type ATPase (EC 3.6.3.3, 3.6.3.46, 3.A.3.-.-), encoded by 1122152_._4_._peg_._180.
- H2O [cytosol] + ATP [cytosol] + Glycerol-3-phosphate [extracellular] -> ADP [cytosol] + Phosphate [cytosol] + H+ [cytosol] + Glycerol-3-phosphate [cytosol]. ATP phosphohydrolase (glycerol-3-phosphate-importing) (EC 3.6.3.20, 7.6.2.j), encoded by 1122152_._4_._peg_._983 or 1122152_._4_._peg_._985.
- H2O [cytosol] -> H2O [extracellular]. H2Ot5, no gene assigned.
- L-Glutamate [extracellular] + Na+ [extracellular] <-> L-Glutamate [cytosol] + Na+ [cytosol]. Na+/glutamate symport, encoded by 1122152_._4_._peg_._40.
- H2O [cytosol] + ATP [cytosol] + Cys-Gly [extracellular] -> ADP [cytosol] + Phosphate [cytosol] + H+ [cytosol] + Cys-Gly [cytosol]. oligopeptide-transporting ATPase (EC 3.6.3.23, 3.A.1.5.-), encoded by 1122152_._4_._peg_._239 or 1122152_._4_._peg_._241 or 1122152_._4_._peg_._238 or (1122152_._4_._peg_._242 or 1122152_._4_._peg_._243).
- L-Arginine [extracellular] + Ornithine [cytosol] <-> L-Arginine [cytosol] + Ornithine [extracellular]. arginine/ornithine antiporter, encoded by 1122152_._4_._peg_._392 or 1122152_._4_._peg_._464 or 1122152_._4_._peg_._998.
- H2O [cytosol] + ATP [cytosol] + Gly-Met [extracellular] -> ADP [cytosol] + Phosphate [cytosol] + H+ [cytosol] + Gly-Met [cytosol]. oligopeptide-transporting ATPase (EC 3.6.3.23, 3.A.1.5.-), encoded by 1122152_._4_._peg_._239 or 1122152_._4_._peg_._241 or 1122152_._4_._peg_._238 or (1122152_._4_._peg_._242 or 1122152_._4_._peg_._243).
- H2O [cytosol] + ATP [cytosol] + Phosphate [extracellular] <-> ADP [cytosol] + 2 Phosphate [cytosol] + H+ [cytosol]. phosphate-transporting ATPase (EC 3.6.3.27, 3.A.1.7.-, 7.3.2.1), encoded by 1122152_._4_._peg_._43 and 1122152_._4_._peg_._44 and 1122152_._4_._peg_._45 and 1122152_._4_._peg_._46.
- H2O [cytosol] + ATP [cytosol] + L-Methionine [extracellular] -> ADP [cytosol] + Phosphate [cytosol] + L-Methionine [cytosol] + H+ [cytosol]. nonpolar-amino-acid-transporting ATPase (EC 3.6.3.22), encoded by 1122152_._4_._peg_._610 and 1122152_._4_._peg_._612.
- 0.5 O2 [cytosol] + 2.5 H+ [cytosol] + Ubiquinol-8 [cytosol] -> H2O [cytosol] + 2.5 H+ [extracellular] + Ubiquinone-8 [cytosol]. cytochrome oxidase bo3 (ubiquinol-8: 2.5 protons), encoded by 1122152_._4_._peg_._3 and 1122152_._4_._peg_._4.
- H2O [cytosol] + ATP [cytosol] + Zn2+ [extracellular] -> ADP [cytosol] + Phosphate [cytosol] + Zn2+ [cytosol] + H+ [cytosol]. zinc transport via ABC system (EC 3.A.1.15.-, 7.2.2.s), encoded by 1122152_._4_._peg_._947.
- H2O [cytosol] + ATP [cytosol] + ala-L-asp-L [extracellular] -> ADP [cytosol] + Phosphate [cytosol] + H+ [cytosol] + ala-L-asp-L [cytosol]. oligopeptide-transporting ATPase (EC 3.6.3.23, 3.A.1.5.-), encoded by 1122152_._4_._peg_._239 or 1122152_._4_._peg_._241 or 1122152_._4_._peg_._238 or (1122152_._4_._peg_._242 or 1122152_._4_._peg_._243).
- H2O [cytosol] + ATP [cytosol] + Gly-Phe [extracellular] -> ADP [cytosol] + Phosphate [cytosol] + H+ [cytosol] + Gly-Phe [cytosol]. Gly-Phe ABC transporters (EC 3.A.1.5.-), encoded by 1122152_._4_._peg_._239 or 1122152_._4_._peg_._241 or 1122152_._4_._peg_._238 or (1122152_._4_._peg_._242 or 1122152_._4_._peg_._243).
- H+ [extracellular] + D-Serine [extracellular] <-> H+ [cytosol] + D-Serine [cytosol]. D-serine transport via proton symport (EC 2.A.3.1.-), encoded by 1122152_._4_._peg_._485.
- L-Serine [extracellular] + H+ [extracellular] <-> L-Serine [cytosol] + H+ [cytosol]. SERt2 (EC 2.A.42.-.-), encoded by 1122152_._4_._peg_._485.
- H2O [cytosol] + ATP [cytosol] + D-Methionine [extracellular] -> ADP [cytosol] + Phosphate [cytosol] + H+ [cytosol] + D-Methionine [cytosol]. D-methionine transport via ABC system (EC 7.4.2.j), encoded by 1122152_._4_._peg_._610 and 1122152_._4_._peg_._612.
- H2O [cytosol] + ATP [cytosol] + Gly-Cys [extracellular] -> ADP [cytosol] + Phosphate [cytosol] + H+ [cytosol] + Gly-Cys [cytosol]. Gly-Cys ABC transporters (EC 3.A.1.5.-), encoded by 1122152_._4_._peg_._239 or 1122152_._4_._peg_._241 or 1122152_._4_._peg_._238 or (1122152_._4_._peg_._242 or 1122152_._4_._peg_._243).
- H+ [extracellular] + XAN [extracellular] <-> H+ [cytosol] + XAN [cytosol]. Xanthine ion-coupled transport (EC 2.A.40.-.-), encoded by 1122152_._4_._peg_._921.
- H2O [cytosol] + ATP [cytosol] + Gly-Gln [extracellular] -> ADP [cytosol] + Phosphate [cytosol] + H+ [cytosol] + Gly-Gln [cytosol]. oligopeptide-transporting ATPase (EC 3.6.3.23, 3.A.1.5.-), encoded by 1122152_._4_._peg_._239 or 1122152_._4_._peg_._241 or 1122152_._4_._peg_._238 or (1122152_._4_._peg_._242 or 1122152_._4_._peg_._243).
- H+ [extracellular] + Riboflavin [extracellular] <-> H+ [cytosol] + Riboflavin [cytosol]. riboflavin transport in via proton symport, encoded by 1122152_._4_._peg_._820.
- H+ [extracellular] + D-Alanine [extracellular] <-> H+ [cytosol] + D-Alanine [cytosol]. D-alanine transport via proton symport (EC 2.A.3.1.-), encoded by 1122152_._4_._peg_._485 or 1122152_._4_._peg_._485.
- Phosphate [cytosol] + H+ [cytosol] -> Phosphate [extracellular] + H+ [extracellular]. Inorganic phosphate transporter (EC 2.A.20.-.-), encoded by 1122152_._4_._peg_._61.
- H2O [cytosol] + ATP [cytosol] + Gly-Tyr [extracellular] -> ADP [cytosol] + Phosphate [cytosol] + H+ [cytosol] + Gly-Tyr [cytosol]. Gly-Try ABC transporters (EC 3.A.1.5.-), encoded by 1122152_._4_._peg_._239 or 1122152_._4_._peg_._241 or 1122152_._4_._peg_._238 or (1122152_._4_._peg_._242 or 1122152_._4_._peg_._243).
- H2O [cytosol] + ATP [cytosol] + fe3 [extracellular] -> ADP [cytosol] + Phosphate [cytosol] + H+ [cytosol] + fe3 [cytosol]. ATP phosphohydrolase (ferric-ion-transporting) (EC 3.6.3.30, 7.2.2.e), no gene assigned.
- H+ [cytosol] + Na+ [extracellular] <-> H+ [extracellular] + Na+ [cytosol]. Proton sodium antiport, encoded by 1122152_._4_._peg_._1210.
- Co2+ [cytosol] <-> Co2+ [extracellular]. cobalt transport in/out via permease (no H+), encoded by 1122152_._4_._peg_._479.
- H2O [cytosol] + ATP [cytosol] + L-Methionine S-oxide [extracellular] -> ADP [cytosol] + Phosphate [cytosol] + H+ [cytosol] + L-Methionine S-oxide [cytosol]. L-methionine S-oxide transport via ABC system, encoded by 1122152_._4_._peg_._610 and 1122152_._4_._peg_._612.
- H2O [cytosol] + ATP [cytosol] + Hg2+ [cytosol] -> ADP [cytosol] + Phosphate [cytosol] + H+ [cytosol] + Hg2+ [extracellular]. Mercury (Hg+2) ABC transporter, encoded by 1122152_._4_._peg_._180.
- H2O [cytosol] + ATP [cytosol] + Ala-Leu [extracellular] -> ADP [cytosol] + Phosphate [cytosol] + H+ [cytosol] + Ala-Leu [cytosol]. oligopeptide-transporting ATPase (EC 3.6.3.23, 3.A.1.5.-), encoded by 1122152_._4_._peg_._239 or 1122152_._4_._peg_._241 or 1122152_._4_._peg_._238 or (1122152_._4_._peg_._242 or 1122152_._4_._peg_._243).
- H2O [cytosol] + ATP [cytosol] + gly-asp-L [extracellular] -> ADP [cytosol] + Phosphate [cytosol] + H+ [cytosol] + gly-asp-L [cytosol]. oligopeptide-transporting ATPase (EC 3.6.3.23), encoded by 1122152_._4_._peg_._239 or 1122152_._4_._peg_._241 or 1122152_._4_._peg_._238 or (1122152_._4_._peg_._242 or 1122152_._4_._peg_._243).
- 0.5 O2 [cytosol] + 2 H+ [cytosol] + Menaquinol 8 [cytosol] -> H2O [cytosol] + 2 H+ [extracellular] + Menaquinone 8 [cytosol]. cytochrome oxidase bd (menaquinol-8: 2 protons), encoded by 1122152_._4_._peg_._3 or 1122152_._4_._peg_._4.
- H2O [cytosol] + ATP [cytosol] + D-Ribose [extracellular] -> ADP [cytosol] + Phosphate [cytosol] + H+ [cytosol] + D-Ribose [cytosol]. monosaccharide-transporting ATPase (EC 3.6.3.17), encoded by 1122152_._4_._peg_._305.
- H+ [extracellular] + HYXN [extracellular] <-> H+ [cytosol] + HYXN [cytosol]. Hypoxanthine ion-coupled transport, encoded by 1122152_._4_._peg_._1187 or 1122152_._4_._peg_._1188.
- H2O [cytosol] + ATP [cytosol] + gly-pro-L [extracellular] -> ADP [cytosol] + Phosphate [cytosol] + H+ [cytosol] + gly-pro-L [cytosol]. Dipeptide transport via ABC system (gly-pro-L) (EC 3.A.1.5.-), encoded by 1122152_._4_._peg_._239 or 1122152_._4_._peg_._241 or 1122152_._4_._peg_._238 or (1122152_._4_._peg_._242 or 1122152_._4_._peg_._243).
- H2O [cytosol] + ATP [cytosol] + Gly-Leu [extracellular] -> ADP [cytosol] + Phosphate [cytosol] + H+ [cytosol] + Gly-Leu [cytosol]. Gly-Leu ABC transporters (EC 3.A.1.5.-), encoded by 1122152_._4_._peg_._239 or 1122152_._4_._peg_._241 or 1122152_._4_._peg_._238 or (1122152_._4_._peg_._242 or 1122152_._4_._peg_._243).
- H2O [cytosol] + ATP [cytosol] + Mn2+ [extracellular] -> ADP [cytosol] + Phosphate [cytosol] + Mn2+ [cytosol] + H+ [cytosol]. ABC-type manganese permease complex (EC 3.6.3.35, 3.A.1.15.-, 7.2.2.c), encoded by 1122152_._4_._peg_._1224.
- O2 [extracellular] <-> O2 [cytosol]. O2 transport via diffusion, no gene assigned.
- H2O [cytosol] + ATP [cytosol] + gly-glu-L [extracellular] -> ADP [cytosol] + Phosphate [cytosol] + H+ [cytosol] + gly-glu-L [cytosol]. Dipeptide transport via ABC system (gly-glu), encoded by 1122152_._4_._peg_._239 or 1122152_._4_._peg_._241 or 1122152_._4_._peg_._238 or (1122152_._4_._peg_._242 or 1122152_._4_._peg_._243).
- H2O [cytosol] + ATP [cytosol] + Ala-Gln [extracellular] -> ADP [cytosol] + Phosphate [cytosol] + H+ [cytosol] + Ala-Gln [cytosol]. oligopeptide-transporting ATPase (EC 3.6.3.23, 3.A.1.5.-), encoded by 1122152_._4_._peg_._239 or 1122152_._4_._peg_._241 or 1122152_._4_._peg_._238 or (1122152_._4_._peg_._242 or 1122152_._4_._peg_._243).
- H+ [extracellular] + Uracil [extracellular] <-> H+ [cytosol] + Uracil [cytosol]. Uracil permease (EC 2.A.40.-.-), encoded by 1122152_._4_._peg_._41.
- H2O [cytosol] + ATP [cytosol] + L-Glutamine [extracellular] -> ADP [cytosol] + Phosphate [cytosol] + L-Glutamine [cytosol] + H+ [cytosol]. ATP phosphohydrolase (polar-amino-acid-importing) (EC 3.6.3.21, 7.4.2.1), encoded by 1122152_._4_._peg_._57.
- H2O [cytosol] + ATP [cytosol] + met-L-ala-L [extracellular] -> ADP [cytosol] + Phosphate [cytosol] + H+ [cytosol] + met-L-ala-L [cytosol]. Dipeptide transport via ABC system (met-ala) (EC 3.A.1.5.-), encoded by 1122152_._4_._peg_._239 or 1122152_._4_._peg_._241 or 1122152_._4_._peg_._238 or (1122152_._4_._peg_._242 or 1122152_._4_._peg_._243).
- H2O [cytosol] + ATP [cytosol] + gly-asn-L [extracellular] -> ADP [cytosol] + Phosphate [cytosol] + H+ [cytosol] + gly-asn-L [cytosol]. Dipeptide transport via ABC system (gly-asn) (EC 3.A.1.5.-), encoded by 1122152_._4_._peg_._239 or 1122152_._4_._peg_._241 or 1122152_._4_._peg_._238 or (1122152_._4_._peg_._242 or 1122152_._4_._peg_._243).
- K+ [extracellular] <-> K+ [cytosol]. Potassium uptake (EC 1.A.1.-.-), encoded by 1122152_._4_._peg_._1014.
- H2O [cytosol] + ATP [cytosol] + Ala-His [extracellular] -> ADP [cytosol] + Phosphate [cytosol] + H+ [cytosol] + Ala-His [cytosol]. oligopeptide-transporting ATPase (EC 3.6.3.23, 3.A.1.5.-), encoded by 1122152_._4_._peg_._239 or 1122152_._4_._peg_._241 or 1122152_._4_._peg_._238 or (1122152_._4_._peg_._242 or 1122152_._4_._peg_._243).
- H2O [cytosol] + ATP [cytosol] + Thiamin [extracellular] -> ADP [cytosol] + Phosphate [cytosol] + H+ [cytosol] + Thiamin [cytosol]. thiamine transport via ABC system (EC 7.6.2.p), encoded by 1122152_._4_._peg_._423 and 1122152_._4_._peg_._424.
- CO2 [extracellular] <-> CO2 [cytosol]. CO2 transporter via diffusion, no gene assigned.
- Cl- [extracellular] -> Cl- [cytosol]. chlorideion transport out via diffusion, no gene assigned.
- H2O [cytosol] + ATP [cytosol] + Putrescine [extracellular] -> ADP [cytosol] + Phosphate [cytosol] + H+ [cytosol] + Putrescine [cytosol]. putrescine transport via ABC system (EC 3.6.3.31), no gene assigned.
- H2O [cytosol] + ATP [cytosol] + Spermidine [extracellular] -> ADP [cytosol] + Phosphate [cytosol] + H+ [cytosol] + Spermidine [cytosol]. spermidine transport via ABC system (EC 3.6.3.31), no gene assigned.
- L-Tryptophan [extracellular] + H+ [extracellular] -> L-Tryptophan [cytosol] + H+ [cytosol]. L-tryptophan transport in via proton symport (EC 2.A.3.1.-), no gene assigned.
- H2O [cytosol] + ATP [cytosol] + Heme [extracellular] -> ADP [cytosol] + Phosphate [cytosol] + Heme [cytosol] + H+ [cytosol]. Heme transport via ABC system, no gene assigned.
- Menaquinone 7 [extracellular] -> Menaquinone 7 [cytosol]. Menaquinone transport, no gene assigned.
- H+ [extracellular] + ocdca [extracellular] -> H+ [cytosol] + ocdca [cytosol]. Octadecanoate transport via proton symport, no gene assigned.
- PAN [extracellular] + Na+ [extracellular] -> PAN [cytosol] + Na+ [cytosol]. Pantothenate sodium symporter, no gene assigned.
- H+ [extracellular] + L-Valine [extracellular] -> H+ [cytosol] + L-Valine [cytosol]. L-valine transport in via proton symport, no gene assigned.
- Ca2+ [extracellular] + H+ [cytosol] -> Ca2+ [cytosol] + H+ [extracellular]. calcium transport in/out via proton antiporter (EC 2.A.19.-.-), no gene assigned.
- H2O [cytosol] + ATP [cytosol] + L-Arginine [extracellular] -> ADP [cytosol] + Phosphate [cytosol] + L-Arginine [cytosol] + H+ [cytosol]. ATP phosphohydrolase (polar-amino-acid-importing) (EC 3.6.3.21, 3.A.1.3.-), no gene assigned.
- H+ [extracellular] + Propionate [extracellular] -> H+ [cytosol] + Propionate [cytosol]. propionate transp or t in via proton symp or t (EC 2.A.20.-.-), no gene assigned.
- H2O [cytosol] + ATP [cytosol] + L-Lysine [extracellular] -> ADP [cytosol] + Phosphate [cytosol] + L-Lysine [cytosol] + H+ [cytosol]. ATP phosphohydrolase (polar-amino-acid-importing) (EC 3.6.3.21), no gene assigned.
- H+ [extracellular] + Folate [extracellular] -> H+ [cytosol] + Folate [cytosol]. folate transport via proton simport, no gene assigned.
- H2O [cytosol] + ATP [cytosol] + meso-2,6-Diaminopimelate [extracellular] -> ADP [cytosol] + Phosphate [cytosol] + H+ [cytosol] + meso-2,6-Diaminopimelate [cytosol]. M-diaminopimelic acid ABC transport (EC 7.4.2.-), no gene assigned.
- Sulfate [extracellular] + H+ [extracellular] -> Sulfate [cytosol] + H+ [cytosol]. sulfate transport in via proton symport (EC 2.A.53.-.-), no gene assigned.
- H2O [cytosol] + ATP [cytosol] + L-Isoleucine [extracellular] -> ADP [cytosol] + Phosphate [cytosol] + H+ [cytosol] + L-Isoleucine [cytosol]. nonpolar-amino-acid-transporting ATPase (EC 3.6.3.22), no gene assigned.
- Nicotinamide ribonucleotide [extracellular] -> Nicotinamide ribonucleotide [cytosol]. NMN permease, no gene assigned.
- H2O [cytosol] + ATP [cytosol] + Cu2+ [extracellular] -> ADP [cytosol] + Phosphate [cytosol] + Cu2+ [cytosol] + H+ [cytosol]. Copper transport via ABC system, encoded by 1122152_._4_._peg_._180.
- H2O [cytosol] + ATP [cytosol] + Cu2+ [cytosol] -> ADP [cytosol] + Phosphate [cytosol] + Cu2+ [extracellular] + H+ [cytosol]. Copper-transporting ATPase (EC 3.6.3.-, 3.6.3.4, 3.A.3.-.-), encoded by 1122152_._4_._peg_._180.
- H2O [cytosol] + ATP [cytosol] + Mg [extracellular] -> ADP [cytosol] + Phosphate [cytosol] + H+ [cytosol] + Mg [cytosol]. Mg2+-importing ATPase (EC 3.6.3.2, 7.2.2.m), no gene assigned.
- Mg [cytosol] <-> Mg [extracellular]. magnesium transport in/out via permease (no H+) (EC 1.A.35.-.-), encoded by 1122152_._4_._peg_._479.

Genes: 1122152_._4_._peg_._3, 1122152_._4_._peg_._610, 1122152_._4_._peg_._612, 1122152_._4_._peg_._180, 1122152_._4_._peg_._485, 1122152_._4_._peg_._239, 1122152_._4_._peg_._241, 1122152_._4_._peg_._238, 1122152_._4_._peg_._242, 1122152_._4_._peg_._243, 1122152_._4_._peg_._61, 1122152_._4_._peg_._103, 1122152_._4_._peg_._945, 1122152_._4_._peg_._983, 1122152_._4_._peg_._985, 1122152_._4_._peg_._40, 1122152_._4_._peg_._392, 1122152_._4_._peg_._464, 1122152_._4_._peg_._998, 1122152_._4_._peg_._43, 1122152_._4_._peg_._44, 1122152_._4_._peg_._45, 1122152_._4_._peg_._46, 1122152_._4_._peg_._4, 1122152_._4_._peg_._947, 1122152_._4_._peg_._260, 1122152_._4_._peg_._921, 1122152_._4_._peg_._820, 1122152_._4_._peg_._489, 1122152_._4_._peg_._490, 1122152_._4_._peg_._491, 1122152_._4_._peg_._1210, 1122152_._4_._peg_._479, 1122152_._4_._peg_._305, 1122152_._4_._peg_._1187, 1122152_._4_._peg_._1188, 1122152_._4_._peg_._1224, 1122152_._4_._peg_._41, 1122152_._4_._peg_._57, 1122152_._4_._peg_._1014, 1122152_._4_._peg_._423, 1122152_._4_._peg_._424, 1122152_._4_._peg_._400, 1122152_._4_._peg_._77